CL_bin_2_pep (JianfengLiu1/Biohydrogen_GEMs_iMeta): Transport, Inner Membrane
Organism: an organism or community that the file does not name
30 reactions and 18 genes.
The model file names no subsystems; reactions are grouped by the subsystem or pathway that their identifiers have in BiGG, VMH, KEGG or MetaCyc, so a group may be only a fragment of its pathway.

- D-Alanyl-D-alanine [periplasm] + ATP [cytosol] + H2O [cytosol] => ADP [cytosol] + D-Alanyl-D-alanine [cytosol] + H+ [cytosol] + Phosphate [cytosol]. D-alanyl-D-alanine (DalaDala) transport via ABC system (periplasm), encoded by CL_bin_2_GM000766.
- Cadmium [cytosol] + H+ [periplasm] + Potassium [periplasm] => Cadmium [periplasm] + H+ [cytosol] + Potassium [cytosol]. Cadmium (Cd+2) transport out via proton antiport (periplasm), encoded by CL_bin_2_GM000353 and CL_bin_2_GM001259.
- CO2 [periplasm] <=> CO2 [cytosol]. CO2 transporter via diffusion (periplasm), spontaneous (no gene).
- Co2+ [cytosol] + H+ [periplasm] + Potassium [periplasm] => Co2+ [periplasm] + H+ [cytosol] + Potassium [cytosol]. Cobalt transport out via proton antiporter (periplasm), encoded by CL_bin_2_GM000353 and CL_bin_2_GM001259.
- ATP [cytosol] + Copper [periplasm] + H2O [cytosol] => ADP [cytosol] + Copper [cytosol] + H+ [cytosol] + Phosphate [cytosol]. Copper transport via ABC system (periplasm) (EC 3.6.3.4), no gene assigned.
- Carbon monoxide [periplasm] <=> Carbon monoxide [cytosol]. Co transport via diffusion (periplasm to cytosol), spontaneous (no gene).
- D-Alanine [periplasm] + ATP [cytosol] + H2O [cytosol] => ADP [cytosol] + D-Alanine [cytosol] + H+ [cytosol] + Phosphate [cytosol]. D-alanine transport via ABC peptide transporter, encoded by CL_bin_2_GM000292 and CL_bin_2_GM000340.
- H+ [periplasm] + D-Lactate [periplasm] => H+ [cytosol] + D-Lactate [cytosol]. D-lactate transport via proton symport (periplasm), encoded by CL_bin_2_GM000295.
- Iron (Fe3+) [periplasm] + GTP [cytosol] + H2O [cytosol] => Iron (Fe3+) [cytosol] + GDP [cytosol] + H+ [cytosol] + Phosphate [cytosol]. Iron (III) transport via ABC system (GTP) (periplasm), encoded by CL_bin_2_GM001195.
- L-Glutamate [periplasm] + H+ [periplasm] => L-Glutamate [cytosol] + H+ [cytosol]. L-glutamate transport via proton symport, reversible (periplasm), encoded by CL_bin_2_GM000372.
- L-Glutamate [periplasm] + Sodium [periplasm] => L-Glutamate [cytosol] + Sodium [cytosol]. Na+/glutamate symport (periplasm), encoded by CL_bin_2_GM000372.
- Glycolate [periplasm] + H+ [periplasm] => Glycolate [cytosol] + H+ [cytosol]. Glycolate transport via proton symport, reversible (periplasm), encoded by CL_bin_2_GM000295.
- Guanine [periplasm] <=> Guanine [cytosol]. Guanine transport via diffusion (periplasm), no gene assigned.
- H2O [periplasm] <=> H2O [cytosol]. H2O transport via diffusion (periplasm), spontaneous (no gene).
- Mercury charged 2 [periplasm] => Mercury charged 2 [cytosol]. Mercury  Hg2  transport via diffusion  periplasm to cytoplasm, no gene assigned.
- ATP [cytosol] + H2O [cytosol] + L-Leucine [periplasm] => ADP [cytosol] + H+ [cytosol] + L-Leucine [cytosol] + Phosphate [cytosol]. L-leucine transport via ABC system (periplasm), encoded by CL_bin_2_GM000053 or CL_bin_2_GM000292 or (CL_bin_2_GM000292 and CL_bin_2_GM000340) or (CL_bin_2_GM000292 and CL_bin_2_GM000341) or (CL_bin_2_GM000292 and CL_bin_2_GM000340 and CL_bin_2_GM000341) or (CL_bin_2_GM000292 and CL_bin_2_GM001651 and CL_bin_2_GM001652 and CL_bin_2_GM001653 and CL_bin_2_GM001654).
- H+ [periplasm] + L-Lactate [periplasm] => H+ [cytosol] + L-Lactate [cytosol]. L-lactate reversible transport via proton symport (periplasm), encoded by CL_bin_2_GM000295.
- H+ [periplasm] + Potassium [periplasm] + Nickel [cytosol] => H+ [cytosol] + Potassium [cytosol] + Nickel [periplasm]. Nickel transport out via antiport (periplasm), encoded by CL_bin_2_GM000353 and CL_bin_2_GM001259.
- Formate [cytosol] + Oxalate [periplasm] <=> Formate [periplasm] + Oxalate [cytosol]. Oxalate:Formate antiporter (periplasm), encoded by CL_bin_2_GM000518.
- ATP [cytosol] + H2O [cytosol] + Putrescine [periplasm] => ADP [cytosol] + H+ [cytosol] + Phosphate [cytosol] + Putrescine [cytosol]. Putrescine transport via ABC system (periplasm) (EC 3.6.3.31), encoded by CL_bin_2_GM001648.
- ATP [cytosol] + H2O [cytosol] + Spermidine [periplasm] => ADP [cytosol] + H+ [cytosol] + Phosphate [cytosol] + Spermidine [cytosol]. Spermidine transport via ABC system (periplasm) (EC 3.6.3.31), encoded by CL_bin_2_GM001648.
- ATP [cytosol] + H2O [cytosol] + L-Threonine [periplasm] => ADP [cytosol] + H+ [cytosol] + Phosphate [cytosol] + L-Threonine [cytosol]. L-threonine transport via ABC system (periplasm), encoded by CL_bin_2_GM000292 or (CL_bin_2_GM000292 and CL_bin_2_GM000340) or (CL_bin_2_GM000292 and CL_bin_2_GM000341) or (CL_bin_2_GM000292 and CL_bin_2_GM000340 and CL_bin_2_GM000341).
- ATP [cytosol] + H2O [cytosol] + L-Valine [periplasm] => ADP [cytosol] + H+ [cytosol] + Phosphate [cytosol] + L-Valine [cytosol]. L-valine transport via ABC system (periplasm), encoded by CL_bin_2_GM000292 or (CL_bin_2_GM000292 and CL_bin_2_GM000340) or (CL_bin_2_GM000292 and CL_bin_2_GM000341) or (CL_bin_2_GM000292 and CL_bin_2_GM000340 and CL_bin_2_GM000341) or (CL_bin_2_GM000292 and CL_bin_2_GM001651 and CL_bin_2_GM001652 and CL_bin_2_GM001653 and CL_bin_2_GM001654).
- H+ [periplasm] + Potassium [periplasm] + Zinc [cytosol] => H+ [cytosol] + Potassium [cytosol] + Zinc [periplasm]. Zinc transport out via antiport (periplasm), encoded by CL_bin_2_GM000353 and CL_bin_2_GM001259.
- Fe2+ [periplasm] + GTP [cytosol] + H2O [cytosol] => Fe2+ [cytosol] + GDP [cytosol] + H+ [cytosol] + Phosphate [cytosol]. Iron (II) transport via ABC system (GTP) (periplasm), encoded by CL_bin_2_GM001195.
- Fe2+ [cytosol] + H+ [periplasm] + Potassium [periplasm] => Fe2+ [periplasm] + H+ [cytosol] + Potassium [cytosol]. Iron(II) transport out via antiport (periplasm), encoded by CL_bin_2_GM000353 and CL_bin_2_GM001259.
- ATP [cytosol] + Glycine betaine [periplasm] + H2O [cytosol] => ADP [cytosol] + Glycine betaine [cytosol] + H+ [cytosol] + Phosphate [cytosol]. Glycine betaine transport via ABC system (periplasm), encoded by CL_bin_2_GM001510 and CL_bin_2_GM001511.
- Glycine betaine [cytosol] + H+ [periplasm] => Glycine betaine [periplasm] + H+ [cytosol]. Glycine betaine transport via proton antiport (periplasm), no gene assigned.
- ATP [cytosol] + H2O [cytosol] + L-Isoleucine [periplasm] => ADP [cytosol] + H+ [cytosol] + L-Isoleucine [cytosol] + Phosphate [cytosol]. L-isoleucine transport via ABC system (periplasm), encoded by CL_bin_2_GM000292 or (CL_bin_2_GM000292 and CL_bin_2_GM000340) or (CL_bin_2_GM000292 and CL_bin_2_GM000341) or (CL_bin_2_GM000292 and CL_bin_2_GM000340 and CL_bin_2_GM000341) or (CL_bin_2_GM000292 and CL_bin_2_GM001651 and CL_bin_2_GM001652 and CL_bin_2_GM001653 and CL_bin_2_GM001654).
- H+ [periplasm] + L-Isoleucine [cytosol] => H+ [cytosol] + L-Isoleucine [periplasm]. L-isoleucine transport out via proton antiport (periplasm), no gene assigned.

Genes: CL_bin_2_GM000766, CL_bin_2_GM000353, CL_bin_2_GM001259, CL_bin_2_GM000292, CL_bin_2_GM000340, CL_bin_2_GM000295, CL_bin_2_GM001195, CL_bin_2_GM000372, CL_bin_2_GM001510, CL_bin_2_GM001511, CL_bin_2_GM000341, CL_bin_2_GM001651, CL_bin_2_GM001652, CL_bin_2_GM001653, CL_bin_2_GM001654, CL_bin_2_GM000053, CL_bin_2_GM000518, CL_bin_2_GM001648